AGORA2 Staphylococcus aureus HI168: Nucleotide salvage pathway
Organism: Staphylococcus aureus HI168
4 reactions and 4 genes.

1. Adenine Phosphoribosyltransferase (ADPT), EC 2.4.2.7, 2.4.2.8
   Adenine + 5-Phospho-alpha-D-ribose 1-diphosphate -> AMP + Diphosphate  (cytosol)
   Genes: SW7_RS14960

2. Guanine Phosphoribosyltransferase (GUAPRT), EC 2.4.2.22, 2.4.2.7, 2.4.2.8
   Guanine + 5-Phospho-alpha-D-ribose 1-diphosphate -> GMP + Diphosphate  (cytosol)
   Genes: SW7_RS09380

3. Hypoxanthine Phosphoribosyltransferase (Hypoxanthine) (HXPRT), EC 2.4.2.8
   Hypoxanthine + 5-Phospho-alpha-D-ribose 1-diphosphate -> IMP + Diphosphate  (cytosol)
   Genes: SW7_RS09380

4. uracil phosphoribosyltransferase (UPPRT), EC 2.4.2.9
   5-Phospho-alpha-D-ribose 1-diphosphate + uracil -> Diphosphate + UMP  (cytosol)
   Genes: (SW7_RS17710 or SW7_RS12485) and SW7_RS12485

Genes: SW7_RS14960, SW7_RS09380, SW7_RS17710, SW7_RS12485